Tropane, piperidine and pyridine alkaloid biosynthesis in Geobacillus sp. (strain Y412MC61)
Subsystem of Path2Models BMID000000141222, a genome-scale metabolic model of Geobacillus sp. (strain Y412MC61). It holds 5 reactions and 7 genes.
The model assigns no subsystems; reactions are grouped by the KEGG pathway of their KEGG reaction, so a group may be only a fragment of its pathway. Arrows are two-way because the pipeline did not curate directions.

reaction | equation | compartment | EC | gene rule | PMID
MNXR3346_i: L-lysine carboxy-lyase (cadaverine-forming) | H(+) + L-lysinium(1+) <-> CO(2) + cadaverine | intracellular | 4.1.1.18 | GYMC61_1838 | -
MNXR32168_i: L-Phenylalanine:2-oxoglutarate aminotransferase | 2-oxoglutarate + L-phenylalanine <-> keto-phenylpyruvate + L-glutamate | intracellular | 2.6.1.1, 2.6.1.24, 2.6.1.42, 2.6.1.5, 2.6.1.57, 2.6.1.58, 2.6.1.60, 2.6.1.7, 2.6.1.9 | GYMC61_0482 or GYMC61_0507 or GYMC61_2857 or MetaCyc_GI3L_542_MONOMER or MetaCyc_GI3L_2697_MONOMER | -
MNXR8072_i: L-phenylalanine:pyruvate aminotransferase | pyruvate + L-phenylalanine <-> keto-phenylpyruvate + L-alanine zwitterion | intracellular | 2.6.1.58 | GYMC61_0482 or GYMC61_0507 or GYMC61_2857 | -
MNXR317_i: (S)-2-Amino-6-oxohexanoate hydro-lyase (spontaneous) | H(+) + H2O + L-1-piperideine-6-carboxylate <-> allysine zwitterion | intracellular | 1.4.1.18 | - | -
MNXR7284_i: L-Lysine:NAD+ 6-oxidoreductase (deaminating) | H2O + L-lysinium(1+) + NAD(+) <-> H(+) + NADH(2-) + NH4(+) + allysine zwitterion | intracellular | 1.4.1.18 | MetaCyc_GI3L_1322_MONOMER | -

Genes: GYMC61_1838, GYMC61_0482, GYMC61_0507, GYMC61_2857, MetaCyc_GI3L_542_MONOMER, MetaCyc_GI3L_2697_MONOMER, MetaCyc_GI3L_1322_MONOMER